ecore (jotech/gapseq): succinate to cytochrome bo oxidase electron transfer
Organism: an organism or community that the file does not name
8 reactions and 8 genes.
The model file names no subsystems; reactions are grouped by the subsystem or pathway that their identifiers have in BiGG, VMH, KEGG or MetaCyc, so a group may be only a fragment of its pathway.

- 5 H+ [cytosol] + O2 [cytosol] + 2 Ubiquinol-8 [cytosol] → 2 H2O [cytosol] + 5 H+ [extracellular space] + 2 Ubiquinone-8 [cytosol]. ubiquinol oxidase (H+-transporting) (EC 7.1.1.3), encoded by (sp_P0ABJ9_CYDA_ECOLI or sp_P26459_APPC_ECOLI) and (sp_P0ABK2_CYDB_ECOLI or sp_P26458_APPB_ECOLI).
- Fumarate + Menaquinol 8 → Succinate + Menaquinone 8 in the cytosol. fumarate reductase (EC 1.3.5.1), encoded by sp_P00363_FRDA_ECOLI or sp_P07014_SDHB_ECOLI or sp_P0AC41_SDHA_ECOLI or sp_P0AC47_FRDB_ECOLI.
- Succinate + Ubiquinone-8 → Fumarate + Ubiquinol-8 in the cytosol. fumarate reductase complex (i.e. FRD, involved in anaerobic respiration, repressed in aerobic respiration) (EC 1.3.5.1), encoded by sp_P00363_FRDA_ECOLI or sp_P07014_SDHB_ECOLI or sp_P0AC41_SDHA_ECOLI or sp_P0AC47_FRDB_ECOLI.
- Fumarate + 2-Demethylmenaquinol 8 → Succinate + 2-Demethylmenaquinone 8 in the cytosol. fumarate reductase (EC 1.3.5.1), encoded by sp_P00363_FRDA_ECOLI or sp_P07014_SDHB_ECOLI or sp_P0AC41_SDHA_ECOLI or sp_P0AC47_FRDB_ECOLI.
- Succinate + Ubiquinone-6 → Fumarate + Ubiquinol-6 in the cytosol. Succinic dehydrogenase (EC 1.3.5.1), encoded by sp_P00363_FRDA_ECOLI or sp_P07014_SDHB_ECOLI or sp_P0AC41_SDHA_ECOLI or sp_P0AC47_FRDB_ECOLI.
- Fumarate + Menaquinol6 → Succinate + Menaquinone6 in the cytosol. fumarate reductase (EC 1.3.5.1), encoded by sp_P00363_FRDA_ECOLI or sp_P07014_SDHB_ECOLI or sp_P0AC41_SDHA_ECOLI or sp_P0AC47_FRDB_ECOLI.
- Fumarate [cytosol] + mql7 [extracellular space] ⇌ Succinate [cytosol] + Menaquinone 7 [extracellular space]. succinate dehydrogenase (menaquinol 7:0 proton) (EC 1.3.5.1), encoded by sp_P00363_FRDA_ECOLI or sp_P07014_SDHB_ECOLI or sp_P0AC41_SDHA_ECOLI or sp_P0AC47_FRDB_ECOLI.
- Fumarate [cytosol] + methymenaquinol 7 [extracellular space] → Succinate [cytosol] + methylmenaquinone 7 [extracellular space]. succinate dehydrogenase (methylmenaquinol 7: 0proton) (EC 1.3.5.1), encoded by sp_P00363_FRDA_ECOLI or sp_P07014_SDHB_ECOLI or sp_P0AC41_SDHA_ECOLI or sp_P0AC47_FRDB_ECOLI.

Genes: sp_P00363_FRDA_ECOLI, sp_P07014_SDHB_ECOLI, sp_P0AC41_SDHA_ECOLI, sp_P0AC47_FRDB_ECOLI, sp_P0ABJ9_CYDA_ECOLI, sp_P26459_APPC_ECOLI, sp_P0ABK2_CYDB_ECOLI, sp_P26458_APPB_ECOLI